One subsystem of KBase model GCF_000204645.1, a genome-scale metabolic model of Alicycliphilus denitrificans K601: 10 reactions.
The model file names no subsystems; reactions are grouped by the subsystem or pathway that their identifiers have in BiGG, VMH, KEGG or MetaCyc, so a group may be only a fragment of its pathway.

1. LPS heptose kinase I (LPS core synthesis)
   ATP + heptosyl-heptosyl-kdo2-lipidA -> ADP + 4 H+ + phospho-heptosyl-heptosyl-kdo2-lipidA  (cytosol)

2. heptosyltransferase III (LPS core synthesis)
   ADP-L-glycero-D-manno-heptose + phospho-heptosyl-heptosyl-kdo2-lipidA -> ADP + heptosyl-phospho-heptosyl-heptosyl-kdo2-lipidA  (cytosol)

3. LPS heptose kinase II (LPS core synthesis)
   ATP + heptosyl-phospho-heptosyl-heptosyl-kdo2-lipidA -> ADP + H+ + phospho-heptosyl-phospho-heptosyl-heptosyl-kdo2-lipidA  (cytosol)

4. 3-deoxy-D-manno-octulosonic acid transferase III (LPS core biosynthesis)
   CMP-KDO + phospho-heptosyl-phospho-heptosyl-heptosyl-kdo2-lipidA -> CMP + H+ + kdo-phospho-heptosyl-phospho-heptosyl-heptosyl-kdo2-lipidA  (cytosol)

5. rhamnosyltransferase I (LPS core biosynthesis)
   4 H+ + dTDP-rhamnose + kdo-phospho-heptosyl-phospho-heptosyl-heptosyl-kdo2-lipidA -> dTDP + inner core oligosaccharide lipid A  (cytosol)

6. glucosyltransferase I (LPS core synthesis)
   UDP-glucose + inner core oligosaccharide lipid A -> UDP + 4 H+ + glucosyl-inner core oligosaccharide lipid A  (cytosol)

7. galactosyltransferase I (LPS core synthesis)
   UDP-glucose + glucosyl-inner core oligosaccharide lipid A -> UDP + galactosyl-glucosyl-inner core oligosaccharide lipid A  (cytosol)

8. glucosyltransferase II (LPS core synthesis)
   UDP-glucose + galactosyl-glucosyl-inner core oligosaccharide lipid A -> UDP + glucosyl-galactosyl-glucosyl-inner core oligosaccharide lipid A  (cytosol)

9. glucosyltransferase III (LPS core synthesis)
   UDP-glucose + glucosyl-galactosyl-glucosyl-inner core oligosaccharide lipid A -> UDP + glucosyl-glucosyl-galactosyl-glucosyl-inner core oligosaccharide lipid A  (cytosol)

10. heptosyltransferase IV (LPS core synthesis)
   ADP-L-glycero-D-manno-heptose + glucosyl-glucosyl-galactosyl-glucosyl-inner core oligosaccharide lipid A -> ADP + core oligosaccharide lipid A  (cytosol)

Subsystem: Lipopolysaccharide Biosynthesis / Recycling